Glycolysis / Gluconeogenesis in Bdellovibrio bacteriovorus HD100
Subsystem of EMBL GEMs Bdellovibrio bacteriovorus HD100, a genome-scale metabolic model of Bdellovibrio bacteriovorus HD100. It holds 20 reactions and 22 genes.
The model file names no subsystems; reactions are grouped by the subsystem or pathway that their identifiers have in BiGG, VMH, KEGG or MetaCyc, so a group may be only a fragment of its pathway.

reaction | equation | compartment | EC | gene rule | PMID
ALCD2y: Alcohol dehydrogenase (ethanol, NADP) | Ethanol + Nicotinamide adenine dinucleotide phosphate ⇌ Acetaldehyde + H+ + Nicotinamide adenine dinucleotide phosphate - reduced | cytosol | 1.1.1.1, 1.1.1.184, 1.1.1.2 | BD_RS04150 [WP_011163445_1] | -
ENO: Enolase | D-Glycerate 2-phosphate ⇌ H2O + Phosphoenolpyruvate | cytosol | 4.2.1.11 | eno [WP_011163347_1] | -
PYK: Pyruvate kinase | ADP + H+ + Phosphoenolpyruvate → ATP + Pyruvate | cytosol | 2.7.1.40 | fabF [WP_011164460_1] or pyk [WP_011164544_1] | -
PDH: Pyruvate dehydrogenase | Coenzyme A + Nicotinamide adenine dinucleotide + Pyruvate → Acetyl-CoA + CO2 + Nicotinamide adenine dinucleotide - reduced | cytosol | 2.3.1.12 | BD_RS01815 [WP_011162983_1] and BD_RS03565 [WP_011163333_1] and lpdA [WP_011165123_1] | -
PPS: Phosphoenolpyruvate synthase | ATP + H2O + Pyruvate → AMP + 2 H+ + Phosphoenolpyruvate + Phosphate | cytosol | 2.7.9.2 | BD_RS14445 [WP_011165515_1] | -
GCCc: Glycine-cleavage complex | Nicotinamide adenine dinucleotide + Dihydrolipolprotein → H+ + Nicotinamide adenine dinucleotide - reduced + Lipoylprotein | cytosol | 1.8.1.4 | lpdA [WP_011163332_1] | -
PGM: Phosphoglycerate mutase | D-Glycerate 2-phosphate ⇌ 3-Phospho-D-glycerate | cytosol | 5.4.2.12 | BD_RS04655 [WP_011163546_1] or BD_RS11955 [WP_011165015_1] or gpmA [WP_011165120_1] | -
PGK: Phosphoglycerate kinase | 3-Phospho-D-glycerate + ATP ⇌ 3-Phospho-D-glyceroyl phosphate + ADP | cytosol | 2.7.2.3 | BD_RS04830 [WP_011163581_1] | -
GAPD: Glyceraldehyde-3-phosphate dehydrogenase | Glyceraldehyde 3-phosphate + Nicotinamide adenine dinucleotide + Phosphate ⇌ 3-Phospho-D-glyceroyl phosphate + H+ + Nicotinamide adenine dinucleotide - reduced | cytosol | 1.2.1.59 | gap [WP_011163580_1] | -
GAPDi_nadp: Glyceraldehyde-3-phosphate dehydrogenase (NAD(P)+) (phosphorylating) | 3-Phospho-D-glyceroyl phosphate + H+ + Nicotinamide adenine dinucleotide phosphate - reduced → Glyceraldehyde 3-phosphate + Nicotinamide adenine dinucleotide phosphate + Phosphate | cytosol | 1.2.1.59 | gap [WP_011163580_1] | -
FBA: Fructose-bisphosphate aldolase | D-Fructose 1,6-bisphosphate ⇌ Dihydroxyacetone phosphate + Glyceraldehyde 3-phosphate | cytosol | 4.1.2.13 | BD_RS10700 [WP_011164761_1] | -
TPI: Triose-phosphate isomerase | Dihydroxyacetone phosphate ⇌ Glyceraldehyde 3-phosphate | cytosol | 5.3.1.1 | BD_RS04830 [WP_011163581_1] or tpiA [WP_011163582_1] | -
FBP: Fructose-bisphosphatase | D-Fructose 1,6-bisphosphate + H2O → D-Fructose 6-phosphate + Phosphate | cytosol | 3.1.3.11 | glpX [WP_011164372_1] | -
PFK: Phosphofructokinase | ATP + D-Fructose 6-phosphate → ADP + D-Fructose 1,6-bisphosphate + H+ | cytosol | 2.7.1.11 | pfkA [WP_011165720_1] | -
PGI: Glucose-6-phosphate isomerase | D-Glucose 6-phosphate ⇌ D-Fructose 6-phosphate | cytosol | 5.3.1.9 | WP_011163300.1 | -
G6PP: Glucose-6-phosphate phosphatase | D-Glucose 6-phosphate + H2O → D-Glucose + Phosphate | cytosol | 3.1.3.9 | BD_RS04445 [WP_041583477_1] | -
HEX1: Hexokinase (D-glucose:ATP) | ATP + D-Glucose → ADP + D-Glucose 6-phosphate + H+ | cytosol | 2.7.1.2 | BD_RS05570 [WP_011163729_1] | -
GLCP: Glycogen phosphorylase | Glycogen + Phosphate → D-Glucose 1-phosphate | cytosol | - | - | -
GLGC: Glucose-1-phosphate adenylyltransferase | ATP + D-Glucose 1-phosphate + H+ → ADPglucose + Diphosphate | cytosol | 2.7.7.27 | galU [WP_011166078_1] | -
GLCS1: Glycogen synthase (ADPGlc) | ADPglucose → ADP + Glycogen + H+ | cytosol | 2.4.1.21 | BD_RS03270 [WP_011163273_1] | -

Genes: BD_RS04150, eno, BD_RS10700, glpX, BD_RS04445, gap, lpdA, BD_RS03270, galU, BD_RS05570, BD_RS01815, BD_RS03565, pfkA, WP_011163300.1, BD_RS04830, BD_RS04655, BD_RS11955, gpmA, BD_RS14445, fabF, pyk, tpiA